RNA polymerase - Xanthomonas citri pv. citri NT17
KEGG pathway xcn03020
Organism: Xanthomonas citri pv. citri NT17 (Prokaryotes > Bacteria > other Gammaproteobacteria > Xanthomonas)
Genes are placed on KEGG's reference pathway by orthology. The organism may not use every step.
Class: Genetic Information Processing > Transcription

Genes:
J169_01088: DNA-directed RNA polymerase subunit beta [K03043; EC 2.7.7.6]
J169_01089: DNA-directed RNA polymerase subunit beta' [K03046; EC 2.7.7.6]
J169_01119: DNA-directed RNA polymerase subunit alpha [K03040; EC 2.7.7.6]
J169_03577: DNA-directed RNA polymerase subunit omega [K03060; EC 2.7.7.6]
